One subsystem of ecModel (SysBioChalmers/EnzymeConstrained_humanModels), a genome-scale metabolic model of Homo sapiens: 332 reactions and 29 genes (part 2 of 3).

reaction | equation | compartment | EC | gene rule | PMID
(No3) | 2.3837e-06 prot_P40939 [extracellular] + pmet_HMR_6473 [mitochondria] => 5-carboxy-gamma-chromanol [mitochondria] + acetyl-CoA [mitochondria] + AMP [mitochondria] + H2O2 [mitochondria] + NADH [mitochondria] + PPi [mitochondria] | several | - | HADHA | -
(No4) | 12.8601 prot_O15254 [extracellular] + pmet_HMR_6473 [mitochondria] => 5-carboxy-gamma-chromanol [mitochondria] + acetyl-CoA [mitochondria] + AMP [mitochondria] + H2O2 [mitochondria] + NADH [mitochondria] + PPi [mitochondria] | several | - | ACOX3 | -
(No5) | 8.4175e-07 prot_O00154 [extracellular] + pmet_HMR_6473 [mitochondria] => 5-carboxy-gamma-chromanol [mitochondria] + acetyl-CoA [mitochondria] + AMP [mitochondria] + H2O2 [mitochondria] + NADH [mitochondria] + PPi [mitochondria] | several | - | ACOT7 | -
(No6) | 1.5964e-07 prot_O14734 [extracellular] + pmet_HMR_6473 [mitochondria] => 5-carboxy-gamma-chromanol [mitochondria] + acetyl-CoA [mitochondria] + AMP [mitochondria] + H2O2 [mitochondria] + NADH [mitochondria] + PPi [mitochondria] | several | - | ACOT8 | -
(No7) | 8.4175e-07 prot_P49753 [extracellular] + pmet_HMR_6473 [mitochondria] => 5-carboxy-gamma-chromanol [mitochondria] + acetyl-CoA [mitochondria] + AMP [mitochondria] + H2O2 [mitochondria] + NADH [mitochondria] + PPi [mitochondria] | several | - | ACOT2 | -
(No8) | 4.9017e-08 prot_P30084 [extracellular] + pmet_HMR_6473 [mitochondria] => 5-carboxy-gamma-chromanol [mitochondria] + acetyl-CoA [mitochondria] + AMP [mitochondria] + H2O2 [mitochondria] + NADH [mitochondria] + PPi [mitochondria] | several | - | ECHS1 | -
(No9) | 4.6296e-05 prot_Q6PCB7 [extracellular] + pmet_HMR_6473 [mitochondria] => 5-carboxy-gamma-chromanol [mitochondria] + acetyl-CoA [mitochondria] + AMP [mitochondria] + H2O2 [mitochondria] + NADH [mitochondria] + PPi [mitochondria] | several | - | SLC27A1 | -
(No10) | 1.4172e-06 prot_P51659 [extracellular] + pmet_HMR_6473 [mitochondria] => 5-carboxy-gamma-chromanol [mitochondria] + acetyl-CoA [mitochondria] + AMP [mitochondria] + H2O2 [mitochondria] + NADH [mitochondria] + PPi [mitochondria] | several | - | HSD17B4 | -
(No11) | 1.8769e-05 prot_P55084 [extracellular] + pmet_HMR_6473 [mitochondria] => 5-carboxy-gamma-chromanol [mitochondria] + acetyl-CoA [mitochondria] + AMP [mitochondria] + H2O2 [mitochondria] + NADH [mitochondria] + PPi [mitochondria] | several | - | HADHB | -
(No12) | 1.5288e-07 prot_Q16836 [extracellular] + pmet_HMR_6473 [mitochondria] => 5-carboxy-gamma-chromanol [mitochondria] + acetyl-CoA [mitochondria] + AMP [mitochondria] + H2O2 [mitochondria] + NADH [mitochondria] + PPi [mitochondria] | several | - | HADH | -
(No13) | 0.0095785 prot_O14975 [extracellular] + pmet_HMR_6473 [mitochondria] => 5-carboxy-gamma-chromanol [mitochondria] + acetyl-CoA [mitochondria] + AMP [mitochondria] + H2O2 [mitochondria] + NADH [mitochondria] + PPi [mitochondria] | several | - | SLC27A2 | -
(No14) | 4.6296e-05 prot_Q5K4L6 [extracellular] + pmet_HMR_6473 [mitochondria] => 5-carboxy-gamma-chromanol [mitochondria] + acetyl-CoA [mitochondria] + AMP [mitochondria] + H2O2 [mitochondria] + NADH [mitochondria] + PPi [mitochondria] | several | - | SLC27A3 | -
(No15) | 4.6296e-05 prot_Q4L235 [extracellular] + pmet_HMR_6473 [mitochondria] => 5-carboxy-gamma-chromanol [mitochondria] + acetyl-CoA [mitochondria] + AMP [mitochondria] + H2O2 [mitochondria] + NADH [mitochondria] + PPi [mitochondria] | several | - | AASDH | -
(No16) | 12.8601 prot_Q15067 [extracellular] + pmet_HMR_6473 [mitochondria] => 5-carboxy-gamma-chromanol [mitochondria] + acetyl-CoA [mitochondria] + AMP [mitochondria] + H2O2 [mitochondria] + NADH [mitochondria] + PPi [mitochondria] | several | - | ACOX1 | -
(No17) | 4.6296e-05 prot_Q96CM8 [extracellular] + pmet_HMR_6473 [mitochondria] => 5-carboxy-gamma-chromanol [mitochondria] + acetyl-CoA [mitochondria] + AMP [mitochondria] + H2O2 [mitochondria] + NADH [mitochondria] + PPi [mitochondria] | several | - | ACSF2 | -
(No18) | 4.6296e-05 prot_Q6P1M0 [extracellular] + pmet_HMR_6473 [mitochondria] => 5-carboxy-gamma-chromanol [mitochondria] + acetyl-CoA [mitochondria] + AMP [mitochondria] + H2O2 [mitochondria] + NADH [mitochondria] + PPi [mitochondria] | several | - | SLC27A4 | -
(No19) | 1.8769e-05 prot_P42765 [extracellular] + pmet_HMR_6473 [mitochondria] => 5-carboxy-gamma-chromanol [mitochondria] + acetyl-CoA [mitochondria] + AMP [mitochondria] + H2O2 [mitochondria] + NADH [mitochondria] + PPi [mitochondria] | several | - | ACAA2 | -
(No20) | 4.6296e-05 prot_Q4G176 [extracellular] + pmet_HMR_6473 [mitochondria] => 5-carboxy-gamma-chromanol [mitochondria] + acetyl-CoA [mitochondria] + AMP [mitochondria] + H2O2 [mitochondria] + NADH [mitochondria] + PPi [mitochondria] | several | - | ACSF3 | -
(No21) | 8.4175e-07 prot_Q86TX2 [extracellular] + pmet_HMR_6473 [mitochondria] => 5-carboxy-gamma-chromanol [mitochondria] + acetyl-CoA [mitochondria] + AMP [mitochondria] + H2O2 [mitochondria] + NADH [mitochondria] + PPi [mitochondria] | several | - | ACOT1 | -
(No22) | 4.5612e-06 prot_Q9UHK6 [extracellular] + pmet_HMR_6473 [mitochondria] => 5-carboxy-gamma-chromanol [mitochondria] + acetyl-CoA [mitochondria] + AMP [mitochondria] + H2O2 [mitochondria] + NADH [mitochondria] + PPi [mitochondria] | several | - | AMACR | -
(No2) | 1.5288e-07 prot_Q99714 [extracellular] + pmet_HMR_6472 [mitochondria] => 7-carboxy-gamma-chromanol [mitochondria] + AMP [mitochondria] + H2O2 [mitochondria] + NADH [mitochondria] + PPi [mitochondria] + propanoyl-CoA [mitochondria] | several | - | HSD17B10 | -
(No3) | 2.3837e-06 prot_P40939 [extracellular] + pmet_HMR_6472 [mitochondria] => 7-carboxy-gamma-chromanol [mitochondria] + AMP [mitochondria] + H2O2 [mitochondria] + NADH [mitochondria] + PPi [mitochondria] + propanoyl-CoA [mitochondria] | several | - | HADHA | -
(No4) | 12.8601 prot_O15254 [extracellular] + pmet_HMR_6472 [mitochondria] => 7-carboxy-gamma-chromanol [mitochondria] + AMP [mitochondria] + H2O2 [mitochondria] + NADH [mitochondria] + PPi [mitochondria] + propanoyl-CoA [mitochondria] | several | - | ACOX3 | -
(No5) | 8.4175e-07 prot_O00154 [extracellular] + pmet_HMR_6472 [mitochondria] => 7-carboxy-gamma-chromanol [mitochondria] + AMP [mitochondria] + H2O2 [mitochondria] + NADH [mitochondria] + PPi [mitochondria] + propanoyl-CoA [mitochondria] | several | - | ACOT7 | -
(No6) | 1.5964e-07 prot_O14734 [extracellular] + pmet_HMR_6472 [mitochondria] => 7-carboxy-gamma-chromanol [mitochondria] + AMP [mitochondria] + H2O2 [mitochondria] + NADH [mitochondria] + PPi [mitochondria] + propanoyl-CoA [mitochondria] | several | - | ACOT8 | -
(No7) | 8.4175e-07 prot_P49753 [extracellular] + pmet_HMR_6472 [mitochondria] => 7-carboxy-gamma-chromanol [mitochondria] + AMP [mitochondria] + H2O2 [mitochondria] + NADH [mitochondria] + PPi [mitochondria] + propanoyl-CoA [mitochondria] | several | - | ACOT2 | -
(No8) | 4.9017e-08 prot_P30084 [extracellular] + pmet_HMR_6472 [mitochondria] => 7-carboxy-gamma-chromanol [mitochondria] + AMP [mitochondria] + H2O2 [mitochondria] + NADH [mitochondria] + PPi [mitochondria] + propanoyl-CoA [mitochondria] | several | - | ECHS1 | -
(No9) | 4.6296e-05 prot_Q6PCB7 [extracellular] + pmet_HMR_6472 [mitochondria] => 7-carboxy-gamma-chromanol [mitochondria] + AMP [mitochondria] + H2O2 [mitochondria] + NADH [mitochondria] + PPi [mitochondria] + propanoyl-CoA [mitochondria] | several | - | SLC27A1 | -
(No10) | 1.4172e-06 prot_P51659 [extracellular] + pmet_HMR_6472 [mitochondria] => 7-carboxy-gamma-chromanol [mitochondria] + AMP [mitochondria] + H2O2 [mitochondria] + NADH [mitochondria] + PPi [mitochondria] + propanoyl-CoA [mitochondria] | several | - | HSD17B4 | -
(No11) | 1.8769e-05 prot_P55084 [extracellular] + pmet_HMR_6472 [mitochondria] => 7-carboxy-gamma-chromanol [mitochondria] + AMP [mitochondria] + H2O2 [mitochondria] + NADH [mitochondria] + PPi [mitochondria] + propanoyl-CoA [mitochondria] | several | - | HADHB | -
(No12) | 1.5288e-07 prot_Q16836 [extracellular] + pmet_HMR_6472 [mitochondria] => 7-carboxy-gamma-chromanol [mitochondria] + AMP [mitochondria] + H2O2 [mitochondria] + NADH [mitochondria] + PPi [mitochondria] + propanoyl-CoA [mitochondria] | several | - | HADH | -
(No13) | 0.0095785 prot_O14975 [extracellular] + pmet_HMR_6472 [mitochondria] => 7-carboxy-gamma-chromanol [mitochondria] + AMP [mitochondria] + H2O2 [mitochondria] + NADH [mitochondria] + PPi [mitochondria] + propanoyl-CoA [mitochondria] | several | - | SLC27A2 | -
(No14) | 4.6296e-05 prot_Q5K4L6 [extracellular] + pmet_HMR_6472 [mitochondria] => 7-carboxy-gamma-chromanol [mitochondria] + AMP [mitochondria] + H2O2 [mitochondria] + NADH [mitochondria] + PPi [mitochondria] + propanoyl-CoA [mitochondria] | several | - | SLC27A3 | -
(No15) | 4.6296e-05 prot_Q4L235 [extracellular] + pmet_HMR_6472 [mitochondria] => 7-carboxy-gamma-chromanol [mitochondria] + AMP [mitochondria] + H2O2 [mitochondria] + NADH [mitochondria] + PPi [mitochondria] + propanoyl-CoA [mitochondria] | several | - | AASDH | -
(No16) | 12.8601 prot_Q15067 [extracellular] + pmet_HMR_6472 [mitochondria] => 7-carboxy-gamma-chromanol [mitochondria] + AMP [mitochondria] + H2O2 [mitochondria] + NADH [mitochondria] + PPi [mitochondria] + propanoyl-CoA [mitochondria] | several | - | ACOX1 | -
(No17) | 4.6296e-05 prot_Q96CM8 [extracellular] + pmet_HMR_6472 [mitochondria] => 7-carboxy-gamma-chromanol [mitochondria] + AMP [mitochondria] + H2O2 [mitochondria] + NADH [mitochondria] + PPi [mitochondria] + propanoyl-CoA [mitochondria] | several | - | ACSF2 | -
(No18) | 4.6296e-05 prot_Q6P1M0 [extracellular] + pmet_HMR_6472 [mitochondria] => 7-carboxy-gamma-chromanol [mitochondria] + AMP [mitochondria] + H2O2 [mitochondria] + NADH [mitochondria] + PPi [mitochondria] + propanoyl-CoA [mitochondria] | several | - | SLC27A4 | -
(No19) | 1.8769e-05 prot_P42765 [extracellular] + pmet_HMR_6472 [mitochondria] => 7-carboxy-gamma-chromanol [mitochondria] + AMP [mitochondria] + H2O2 [mitochondria] + NADH [mitochondria] + PPi [mitochondria] + propanoyl-CoA [mitochondria] | several | - | ACAA2 | -
(No20) | 4.6296e-05 prot_Q4G176 [extracellular] + pmet_HMR_6472 [mitochondria] => 7-carboxy-gamma-chromanol [mitochondria] + AMP [mitochondria] + H2O2 [mitochondria] + NADH [mitochondria] + PPi [mitochondria] + propanoyl-CoA [mitochondria] | several | - | ACSF3 | -
(No21) | 8.4175e-07 prot_Q86TX2 [extracellular] + pmet_HMR_6472 [mitochondria] => 7-carboxy-gamma-chromanol [mitochondria] + AMP [mitochondria] + H2O2 [mitochondria] + NADH [mitochondria] + PPi [mitochondria] + propanoyl-CoA [mitochondria] | several | - | ACOT1 | -
(No22) | 4.5612e-06 prot_Q9UHK6 [extracellular] + pmet_HMR_6472 [mitochondria] => 7-carboxy-gamma-chromanol [mitochondria] + AMP [mitochondria] + H2O2 [mitochondria] + NADH [mitochondria] + PPi [mitochondria] + propanoyl-CoA [mitochondria] | several | - | AMACR | -
(No2) | 1.5288e-07 prot_Q99714 [extracellular] + pmet_HMR_6471 [mitochondria] => 9-carboxy-gamma-chromanol [mitochondria] + acetyl-CoA [mitochondria] + AMP [mitochondria] + H2O2 [mitochondria] + NADH [mitochondria] + PPi [mitochondria] | several | - | HSD17B10 | -
(No3) | 2.3837e-06 prot_P40939 [extracellular] + pmet_HMR_6471 [mitochondria] => 9-carboxy-gamma-chromanol [mitochondria] + acetyl-CoA [mitochondria] + AMP [mitochondria] + H2O2 [mitochondria] + NADH [mitochondria] + PPi [mitochondria] | several | - | HADHA | -
(No4) | 12.8601 prot_O15254 [extracellular] + pmet_HMR_6471 [mitochondria] => 9-carboxy-gamma-chromanol [mitochondria] + acetyl-CoA [mitochondria] + AMP [mitochondria] + H2O2 [mitochondria] + NADH [mitochondria] + PPi [mitochondria] | several | - | ACOX3 | -
(No5) | 8.4175e-07 prot_O00154 [extracellular] + pmet_HMR_6471 [mitochondria] => 9-carboxy-gamma-chromanol [mitochondria] + acetyl-CoA [mitochondria] + AMP [mitochondria] + H2O2 [mitochondria] + NADH [mitochondria] + PPi [mitochondria] | several | - | ACOT7 | -
(No6) | 1.5964e-07 prot_O14734 [extracellular] + pmet_HMR_6471 [mitochondria] => 9-carboxy-gamma-chromanol [mitochondria] + acetyl-CoA [mitochondria] + AMP [mitochondria] + H2O2 [mitochondria] + NADH [mitochondria] + PPi [mitochondria] | several | - | ACOT8 | -
(No7) | 8.4175e-07 prot_P49753 [extracellular] + pmet_HMR_6471 [mitochondria] => 9-carboxy-gamma-chromanol [mitochondria] + acetyl-CoA [mitochondria] + AMP [mitochondria] + H2O2 [mitochondria] + NADH [mitochondria] + PPi [mitochondria] | several | - | ACOT2 | -
(No8) | 4.9017e-08 prot_P30084 [extracellular] + pmet_HMR_6471 [mitochondria] => 9-carboxy-gamma-chromanol [mitochondria] + acetyl-CoA [mitochondria] + AMP [mitochondria] + H2O2 [mitochondria] + NADH [mitochondria] + PPi [mitochondria] | several | - | ECHS1 | -
(No9) | 4.6296e-05 prot_Q6PCB7 [extracellular] + pmet_HMR_6471 [mitochondria] => 9-carboxy-gamma-chromanol [mitochondria] + acetyl-CoA [mitochondria] + AMP [mitochondria] + H2O2 [mitochondria] + NADH [mitochondria] + PPi [mitochondria] | several | - | SLC27A1 | -
(No10) | 1.4172e-06 prot_P51659 [extracellular] + pmet_HMR_6471 [mitochondria] => 9-carboxy-gamma-chromanol [mitochondria] + acetyl-CoA [mitochondria] + AMP [mitochondria] + H2O2 [mitochondria] + NADH [mitochondria] + PPi [mitochondria] | several | - | HSD17B4 | -
(No11) | 1.8769e-05 prot_P55084 [extracellular] + pmet_HMR_6471 [mitochondria] => 9-carboxy-gamma-chromanol [mitochondria] + acetyl-CoA [mitochondria] + AMP [mitochondria] + H2O2 [mitochondria] + NADH [mitochondria] + PPi [mitochondria] | several | - | HADHB | -
(No12) | 1.5288e-07 prot_Q16836 [extracellular] + pmet_HMR_6471 [mitochondria] => 9-carboxy-gamma-chromanol [mitochondria] + acetyl-CoA [mitochondria] + AMP [mitochondria] + H2O2 [mitochondria] + NADH [mitochondria] + PPi [mitochondria] | several | - | HADH | -
(No13) | 0.0095785 prot_O14975 [extracellular] + pmet_HMR_6471 [mitochondria] => 9-carboxy-gamma-chromanol [mitochondria] + acetyl-CoA [mitochondria] + AMP [mitochondria] + H2O2 [mitochondria] + NADH [mitochondria] + PPi [mitochondria] | several | - | SLC27A2 | -
(No14) | 4.6296e-05 prot_Q5K4L6 [extracellular] + pmet_HMR_6471 [mitochondria] => 9-carboxy-gamma-chromanol [mitochondria] + acetyl-CoA [mitochondria] + AMP [mitochondria] + H2O2 [mitochondria] + NADH [mitochondria] + PPi [mitochondria] | several | - | SLC27A3 | -
(No15) | 4.6296e-05 prot_Q4L235 [extracellular] + pmet_HMR_6471 [mitochondria] => 9-carboxy-gamma-chromanol [mitochondria] + acetyl-CoA [mitochondria] + AMP [mitochondria] + H2O2 [mitochondria] + NADH [mitochondria] + PPi [mitochondria] | several | - | AASDH | -
(No16) | 12.8601 prot_Q15067 [extracellular] + pmet_HMR_6471 [mitochondria] => 9-carboxy-gamma-chromanol [mitochondria] + acetyl-CoA [mitochondria] + AMP [mitochondria] + H2O2 [mitochondria] + NADH [mitochondria] + PPi [mitochondria] | several | - | ACOX1 | -
(No17) | 4.6296e-05 prot_Q96CM8 [extracellular] + pmet_HMR_6471 [mitochondria] => 9-carboxy-gamma-chromanol [mitochondria] + acetyl-CoA [mitochondria] + AMP [mitochondria] + H2O2 [mitochondria] + NADH [mitochondria] + PPi [mitochondria] | several | - | ACSF2 | -
(No18) | 4.6296e-05 prot_Q6P1M0 [extracellular] + pmet_HMR_6471 [mitochondria] => 9-carboxy-gamma-chromanol [mitochondria] + acetyl-CoA [mitochondria] + AMP [mitochondria] + H2O2 [mitochondria] + NADH [mitochondria] + PPi [mitochondria] | several | - | SLC27A4 | -
(No19) | 1.8769e-05 prot_P42765 [extracellular] + pmet_HMR_6471 [mitochondria] => 9-carboxy-gamma-chromanol [mitochondria] + acetyl-CoA [mitochondria] + AMP [mitochondria] + H2O2 [mitochondria] + NADH [mitochondria] + PPi [mitochondria] | several | - | ACAA2 | -
(No20) | 4.6296e-05 prot_Q4G176 [extracellular] + pmet_HMR_6471 [mitochondria] => 9-carboxy-gamma-chromanol [mitochondria] + acetyl-CoA [mitochondria] + AMP [mitochondria] + H2O2 [mitochondria] + NADH [mitochondria] + PPi [mitochondria] | several | - | ACSF3 | -
(No21) | 8.4175e-07 prot_Q86TX2 [extracellular] + pmet_HMR_6471 [mitochondria] => 9-carboxy-gamma-chromanol [mitochondria] + acetyl-CoA [mitochondria] + AMP [mitochondria] + H2O2 [mitochondria] + NADH [mitochondria] + PPi [mitochondria] | several | - | ACOT1 | -
(No22) | 4.5612e-06 prot_Q9UHK6 [extracellular] + pmet_HMR_6471 [mitochondria] => 9-carboxy-gamma-chromanol [mitochondria] + acetyl-CoA [mitochondria] + AMP [mitochondria] + H2O2 [mitochondria] + NADH [mitochondria] + PPi [mitochondria] | several | - | AMACR | -
HMR_6482 | 13-carboxy-alpha-tocopherol + ATP + CoA + H+ + H2O + NAD+ + O2 => 11-carboxy-alpha-chromanol + AMP + H2O2 + NADH + PPi + propanoyl-CoA | mitochondria | - | - | -
(arm) | 11-carboxy-alpha-chromanol + ATP + CoA + H+ + H2O + NAD+ + O2 => pmet_HMR_6484 | mitochondria | - | ACAA1 or HSD17B10 or HADHA or ACOX3 or ACOT7 or ACOT8 or ACOT2 or ECHS1 or SLC27A1 or HSD17B4 or HADHB or HADH or SLC27A2 or SLC27A3 or AASDH or ACOX1 or ACSF2 or SLC27A4 or ACAA2 or ACSF3 or ACOT1 or AMACR | -
(No1) | 1.8769e-05 prot_P09110 [extracellular] + pmet_HMR_6484 [mitochondria] => 9-carboxy-alpha-chromanol [mitochondria] + acetyl-CoA [mitochondria] + AMP [mitochondria] + H2O2 [mitochondria] + NADH [mitochondria] + PPi [mitochondria] | several | - | ACAA1 | -
(arm) | 9-carboxy-alpha-chromanol + ATP + CoA + H+ + H2O + NAD+ + O2 => pmet_HMR_6486 | mitochondria | - | ACAA1 or HSD17B10 or HADHA or ACOX3 or ACOT7 or ACOT8 or ACOT2 or ECHS1 or SLC27A1 or HSD17B4 or HADHB or HADH or SLC27A2 or SLC27A3 or AASDH or ACOX1 or ACSF2 or SLC27A4 or ACAA2 or ACSF3 or ACOT1 or AMACR | -
(No1) | 1.8769e-05 prot_P09110 [extracellular] + pmet_HMR_6486 [mitochondria] => 7-carboxy-alpha-chromanol [mitochondria] + AMP [mitochondria] + H2O2 [mitochondria] + NADH [mitochondria] + PPi [mitochondria] + propanoyl-CoA [mitochondria] | several | - | ACAA1 | -
HMR_6488 | 7-carboxy-alpha-chromanol + ATP + CoA + H+ + H2O + NAD+ + O2 => 5-carboxy-alpha-chromanol + acetyl-CoA + AMP + H2O2 + NADH + PPi | mitochondria | - | - | -
(arm) | 5-carboxy-alpha-chromanol + ATP + CoA + H+ + H2O + NAD+ + O2 => pmet_HMR_6436 | mitochondria | - | ACAA1 or HSD17B10 or HADHA or ACOX3 or ACOT7 or ACOT8 or ACOT2 or ECHS1 or SLC27A1 or HSD17B4 or HADHB or HADH or SLC27A2 or SLC27A3 or AASDH or ACOX1 or ACSF2 or SLC27A4 or ACAA2 or ACSF3 or ACOT1 or AMACR | -
(No1) | 1.8769e-05 prot_P09110 [extracellular] + pmet_HMR_6436 [mitochondria] => 3-carboxy-alpha-chromanol [mitochondria] + AMP [mitochondria] + H2O2 [mitochondria] + NADH [mitochondria] + PPi [mitochondria] + propanoyl-CoA [mitochondria] | several | - | ACAA1 | -
(No2) | 1.5288e-07 prot_Q99714 [extracellular] + pmet_HMR_6436 [mitochondria] => 3-carboxy-alpha-chromanol [mitochondria] + AMP [mitochondria] + H2O2 [mitochondria] + NADH [mitochondria] + PPi [mitochondria] + propanoyl-CoA [mitochondria] | several | - | HSD17B10 | -
(No3) | 2.3837e-06 prot_P40939 [extracellular] + pmet_HMR_6436 [mitochondria] => 3-carboxy-alpha-chromanol [mitochondria] + AMP [mitochondria] + H2O2 [mitochondria] + NADH [mitochondria] + PPi [mitochondria] + propanoyl-CoA [mitochondria] | several | - | HADHA | -
(No4) | 12.8601 prot_O15254 [extracellular] + pmet_HMR_6436 [mitochondria] => 3-carboxy-alpha-chromanol [mitochondria] + AMP [mitochondria] + H2O2 [mitochondria] + NADH [mitochondria] + PPi [mitochondria] + propanoyl-CoA [mitochondria] | several | - | ACOX3 | -
(No5) | 8.4175e-07 prot_O00154 [extracellular] + pmet_HMR_6436 [mitochondria] => 3-carboxy-alpha-chromanol [mitochondria] + AMP [mitochondria] + H2O2 [mitochondria] + NADH [mitochondria] + PPi [mitochondria] + propanoyl-CoA [mitochondria] | several | - | ACOT7 | -
(No6) | 1.5964e-07 prot_O14734 [extracellular] + pmet_HMR_6436 [mitochondria] => 3-carboxy-alpha-chromanol [mitochondria] + AMP [mitochondria] + H2O2 [mitochondria] + NADH [mitochondria] + PPi [mitochondria] + propanoyl-CoA [mitochondria] | several | - | ACOT8 | -
(No7) | 8.4175e-07 prot_P49753 [extracellular] + pmet_HMR_6436 [mitochondria] => 3-carboxy-alpha-chromanol [mitochondria] + AMP [mitochondria] + H2O2 [mitochondria] + NADH [mitochondria] + PPi [mitochondria] + propanoyl-CoA [mitochondria] | several | - | ACOT2 | -
(No8) | 4.9017e-08 prot_P30084 [extracellular] + pmet_HMR_6436 [mitochondria] => 3-carboxy-alpha-chromanol [mitochondria] + AMP [mitochondria] + H2O2 [mitochondria] + NADH [mitochondria] + PPi [mitochondria] + propanoyl-CoA [mitochondria] | several | - | ECHS1 | -
(No9) | 4.6296e-05 prot_Q6PCB7 [extracellular] + pmet_HMR_6436 [mitochondria] => 3-carboxy-alpha-chromanol [mitochondria] + AMP [mitochondria] + H2O2 [mitochondria] + NADH [mitochondria] + PPi [mitochondria] + propanoyl-CoA [mitochondria] | several | - | SLC27A1 | -
(No10) | 1.4172e-06 prot_P51659 [extracellular] + pmet_HMR_6436 [mitochondria] => 3-carboxy-alpha-chromanol [mitochondria] + AMP [mitochondria] + H2O2 [mitochondria] + NADH [mitochondria] + PPi [mitochondria] + propanoyl-CoA [mitochondria] | several | - | HSD17B4 | -
(No11) | 1.8769e-05 prot_P55084 [extracellular] + pmet_HMR_6436 [mitochondria] => 3-carboxy-alpha-chromanol [mitochondria] + AMP [mitochondria] + H2O2 [mitochondria] + NADH [mitochondria] + PPi [mitochondria] + propanoyl-CoA [mitochondria] | several | - | HADHB | -
(No12) | 1.5288e-07 prot_Q16836 [extracellular] + pmet_HMR_6436 [mitochondria] => 3-carboxy-alpha-chromanol [mitochondria] + AMP [mitochondria] + H2O2 [mitochondria] + NADH [mitochondria] + PPi [mitochondria] + propanoyl-CoA [mitochondria] | several | - | HADH | -
(No13) | 0.0095785 prot_O14975 [extracellular] + pmet_HMR_6436 [mitochondria] => 3-carboxy-alpha-chromanol [mitochondria] + AMP [mitochondria] + H2O2 [mitochondria] + NADH [mitochondria] + PPi [mitochondria] + propanoyl-CoA [mitochondria] | several | - | SLC27A2 | -
(No14) | 4.6296e-05 prot_Q5K4L6 [extracellular] + pmet_HMR_6436 [mitochondria] => 3-carboxy-alpha-chromanol [mitochondria] + AMP [mitochondria] + H2O2 [mitochondria] + NADH [mitochondria] + PPi [mitochondria] + propanoyl-CoA [mitochondria] | several | - | SLC27A3 | -
(No15) | 4.6296e-05 prot_Q4L235 [extracellular] + pmet_HMR_6436 [mitochondria] => 3-carboxy-alpha-chromanol [mitochondria] + AMP [mitochondria] + H2O2 [mitochondria] + NADH [mitochondria] + PPi [mitochondria] + propanoyl-CoA [mitochondria] | several | - | AASDH | -
(No16) | 12.8601 prot_Q15067 [extracellular] + pmet_HMR_6436 [mitochondria] => 3-carboxy-alpha-chromanol [mitochondria] + AMP [mitochondria] + H2O2 [mitochondria] + NADH [mitochondria] + PPi [mitochondria] + propanoyl-CoA [mitochondria] | several | - | ACOX1 | -
(No17) | 4.6296e-05 prot_Q96CM8 [extracellular] + pmet_HMR_6436 [mitochondria] => 3-carboxy-alpha-chromanol [mitochondria] + AMP [mitochondria] + H2O2 [mitochondria] + NADH [mitochondria] + PPi [mitochondria] + propanoyl-CoA [mitochondria] | several | - | ACSF2 | -
(No18) | 4.6296e-05 prot_Q6P1M0 [extracellular] + pmet_HMR_6436 [mitochondria] => 3-carboxy-alpha-chromanol [mitochondria] + AMP [mitochondria] + H2O2 [mitochondria] + NADH [mitochondria] + PPi [mitochondria] + propanoyl-CoA [mitochondria] | several | - | SLC27A4 | -
(No19) | 1.8769e-05 prot_P42765 [extracellular] + pmet_HMR_6436 [mitochondria] => 3-carboxy-alpha-chromanol [mitochondria] + AMP [mitochondria] + H2O2 [mitochondria] + NADH [mitochondria] + PPi [mitochondria] + propanoyl-CoA [mitochondria] | several | - | ACAA2 | -
(No20) | 4.6296e-05 prot_Q4G176 [extracellular] + pmet_HMR_6436 [mitochondria] => 3-carboxy-alpha-chromanol [mitochondria] + AMP [mitochondria] + H2O2 [mitochondria] + NADH [mitochondria] + PPi [mitochondria] + propanoyl-CoA [mitochondria] | several | - | ACSF3 | -
(No21) | 8.4175e-07 prot_Q86TX2 [extracellular] + pmet_HMR_6436 [mitochondria] => 3-carboxy-alpha-chromanol [mitochondria] + AMP [mitochondria] + H2O2 [mitochondria] + NADH [mitochondria] + PPi [mitochondria] + propanoyl-CoA [mitochondria] | several | - | ACOT1 | -
(No22) | 4.5612e-06 prot_Q9UHK6 [extracellular] + pmet_HMR_6436 [mitochondria] => 3-carboxy-alpha-chromanol [mitochondria] + AMP [mitochondria] + H2O2 [mitochondria] + NADH [mitochondria] + PPi [mitochondria] + propanoyl-CoA [mitochondria] | several | - | AMACR | -
(No2) | 1.5288e-07 prot_Q99714 [extracellular] + pmet_HMR_6486 [mitochondria] => 7-carboxy-alpha-chromanol [mitochondria] + AMP [mitochondria] + H2O2 [mitochondria] + NADH [mitochondria] + PPi [mitochondria] + propanoyl-CoA [mitochondria] | several | - | HSD17B10 | -
(No3) | 2.3837e-06 prot_P40939 [extracellular] + pmet_HMR_6486 [mitochondria] => 7-carboxy-alpha-chromanol [mitochondria] + AMP [mitochondria] + H2O2 [mitochondria] + NADH [mitochondria] + PPi [mitochondria] + propanoyl-CoA [mitochondria] | several | - | HADHA | -
(No4) | 12.8601 prot_O15254 [extracellular] + pmet_HMR_6486 [mitochondria] => 7-carboxy-alpha-chromanol [mitochondria] + AMP [mitochondria] + H2O2 [mitochondria] + NADH [mitochondria] + PPi [mitochondria] + propanoyl-CoA [mitochondria] | several | - | ACOX3 | -
(No5) | 8.4175e-07 prot_O00154 [extracellular] + pmet_HMR_6486 [mitochondria] => 7-carboxy-alpha-chromanol [mitochondria] + AMP [mitochondria] + H2O2 [mitochondria] + NADH [mitochondria] + PPi [mitochondria] + propanoyl-CoA [mitochondria] | several | - | ACOT7 | -
(No6) | 1.5964e-07 prot_O14734 [extracellular] + pmet_HMR_6486 [mitochondria] => 7-carboxy-alpha-chromanol [mitochondria] + AMP [mitochondria] + H2O2 [mitochondria] + NADH [mitochondria] + PPi [mitochondria] + propanoyl-CoA [mitochondria] | several | - | ACOT8 | -
(No7) | 8.4175e-07 prot_P49753 [extracellular] + pmet_HMR_6486 [mitochondria] => 7-carboxy-alpha-chromanol [mitochondria] + AMP [mitochondria] + H2O2 [mitochondria] + NADH [mitochondria] + PPi [mitochondria] + propanoyl-CoA [mitochondria] | several | - | ACOT2 | -
(No8) | 4.9017e-08 prot_P30084 [extracellular] + pmet_HMR_6486 [mitochondria] => 7-carboxy-alpha-chromanol [mitochondria] + AMP [mitochondria] + H2O2 [mitochondria] + NADH [mitochondria] + PPi [mitochondria] + propanoyl-CoA [mitochondria] | several | - | ECHS1 | -
(No9) | 4.6296e-05 prot_Q6PCB7 [extracellular] + pmet_HMR_6486 [mitochondria] => 7-carboxy-alpha-chromanol [mitochondria] + AMP [mitochondria] + H2O2 [mitochondria] + NADH [mitochondria] + PPi [mitochondria] + propanoyl-CoA [mitochondria] | several | - | SLC27A1 | -
(No10) | 1.4172e-06 prot_P51659 [extracellular] + pmet_HMR_6486 [mitochondria] => 7-carboxy-alpha-chromanol [mitochondria] + AMP [mitochondria] + H2O2 [mitochondria] + NADH [mitochondria] + PPi [mitochondria] + propanoyl-CoA [mitochondria] | several | - | HSD17B4 | -
(No11) | 1.8769e-05 prot_P55084 [extracellular] + pmet_HMR_6486 [mitochondria] => 7-carboxy-alpha-chromanol [mitochondria] + AMP [mitochondria] + H2O2 [mitochondria] + NADH [mitochondria] + PPi [mitochondria] + propanoyl-CoA [mitochondria] | several | - | HADHB | -
(No12) | 1.5288e-07 prot_Q16836 [extracellular] + pmet_HMR_6486 [mitochondria] => 7-carboxy-alpha-chromanol [mitochondria] + AMP [mitochondria] + H2O2 [mitochondria] + NADH [mitochondria] + PPi [mitochondria] + propanoyl-CoA [mitochondria] | several | - | HADH | -
(No13) | 0.0095785 prot_O14975 [extracellular] + pmet_HMR_6486 [mitochondria] => 7-carboxy-alpha-chromanol [mitochondria] + AMP [mitochondria] + H2O2 [mitochondria] + NADH [mitochondria] + PPi [mitochondria] + propanoyl-CoA [mitochondria] | several | - | SLC27A2 | -
(No14) | 4.6296e-05 prot_Q5K4L6 [extracellular] + pmet_HMR_6486 [mitochondria] => 7-carboxy-alpha-chromanol [mitochondria] + AMP [mitochondria] + H2O2 [mitochondria] + NADH [mitochondria] + PPi [mitochondria] + propanoyl-CoA [mitochondria] | several | - | SLC27A3 | -
(No15) | 4.6296e-05 prot_Q4L235 [extracellular] + pmet_HMR_6486 [mitochondria] => 7-carboxy-alpha-chromanol [mitochondria] + AMP [mitochondria] + H2O2 [mitochondria] + NADH [mitochondria] + PPi [mitochondria] + propanoyl-CoA [mitochondria] | several | - | AASDH | -
(No16) | 12.8601 prot_Q15067 [extracellular] + pmet_HMR_6486 [mitochondria] => 7-carboxy-alpha-chromanol [mitochondria] + AMP [mitochondria] + H2O2 [mitochondria] + NADH [mitochondria] + PPi [mitochondria] + propanoyl-CoA [mitochondria] | several | - | ACOX1 | -
(No17) | 4.6296e-05 prot_Q96CM8 [extracellular] + pmet_HMR_6486 [mitochondria] => 7-carboxy-alpha-chromanol [mitochondria] + AMP [mitochondria] + H2O2 [mitochondria] + NADH [mitochondria] + PPi [mitochondria] + propanoyl-CoA [mitochondria] | several | - | ACSF2 | -
(No18) | 4.6296e-05 prot_Q6P1M0 [extracellular] + pmet_HMR_6486 [mitochondria] => 7-carboxy-alpha-chromanol [mitochondria] + AMP [mitochondria] + H2O2 [mitochondria] + NADH [mitochondria] + PPi [mitochondria] + propanoyl-CoA [mitochondria] | several | - | SLC27A4 | -
(No19) | 1.8769e-05 prot_P42765 [extracellular] + pmet_HMR_6486 [mitochondria] => 7-carboxy-alpha-chromanol [mitochondria] + AMP [mitochondria] + H2O2 [mitochondria] + NADH [mitochondria] + PPi [mitochondria] + propanoyl-CoA [mitochondria] | several | - | ACAA2 | -
(No20) | 4.6296e-05 prot_Q4G176 [extracellular] + pmet_HMR_6486 [mitochondria] => 7-carboxy-alpha-chromanol [mitochondria] + AMP [mitochondria] + H2O2 [mitochondria] + NADH [mitochondria] + PPi [mitochondria] + propanoyl-CoA [mitochondria] | several | - | ACSF3 | -
(No21) | 8.4175e-07 prot_Q86TX2 [extracellular] + pmet_HMR_6486 [mitochondria] => 7-carboxy-alpha-chromanol [mitochondria] + AMP [mitochondria] + H2O2 [mitochondria] + NADH [mitochondria] + PPi [mitochondria] + propanoyl-CoA [mitochondria] | several | - | ACOT1 | -

Subsystem: Vitamin E metabolism